# Cardiolipin Biosynthesis CL(i-13:0/a-15:0/i-24:0/a-15:0) (SMP0055892, PW056809)

Organism: Homo sapiens
Category: Disease

## Summary
Cardiolipin (CL) is an important component of the inner mitochondrial membrane where it constitutes about 20% of the total lipid composition. It is essential for the optimal function of numerous enzymes that are involved in mitochondrial energy metabolism. (Wikipedia) Cardiolipin biosynthesis occurs mainly in the mitochondria, but there also exists an alternative synthesis route for CDP-diacylglycerol that takes place in the endoplasmic reticulum. This second route may supplement this pathway. All membrane-localized enzymes are coloured dark green in the image. First, dihydroxyacetone phosphate (or glycerone phosphate) from glycolysis is used by the cytosolic enzyme glycerol-3-phosphate dehydrogenase [NAD(+)] to synthesize sn-glycerol 3-phosphate. Second, the mitochondrial outer membrane enzyme glycerol-3-phosphate acyltransferase esterifies an acyl-group to the sn-1 position of sn-glycerol 3-phosphate to form 1-acyl-sn-glycerol 3-phosphate (lysophosphatidic acid or LPA). Third, the enzyme 1-acyl-sn-glycerol-3-phosphate acyltransferase converts LPA into phosphatidic acid (PA or 1,2-diacyl-sn-glycerol 3-phosphate) by esterifying an acyl-group to the sn-2 position of the glycerol backbone. PA is then transferred to the inner mitochondrial membrane to continue cardiolipin synthesis. Fourth, magnesium-dependent phosphatidate cytidylyltransferase catalyzes the conversion of PA into CDP-diacylglycerol. Fifth, CDP-diacylglycerol--glycerol-3-phosphate 3-phosphatidyltransferase synthesizes phosphatidylglycerophosphate (PGP). Sixth, phosphatidylglycerophosphatase and protein-tyrosine phosphatase dephosphorylates PGP to form phosphatidylglycerol (PG). Last, cardiolipin synthase catalyzes the synthesis of cardiolipin by transferring a phosphatidyl group from a second CDP-diacylglycerol to PG. It requires a divalent metal cation cofactor. Newly synthesized cardiolipins undergo remodeling, a process carried out by the enzyme tafazzin. A mutated tafazzin gene disrupts this post-synthetic remodeling and causes Barth syndrome (BTHS), an X-linked human disease (PMID: 16973164). BTHS patients seem to lack acyl specificity and consequently, many potential cardiolipin species can exist (PMID: 16226238).

## Reactions and transport
1. NADH + Dihydroxyacetone phosphate + Hydrogen Ion => NAD + Glycerol 3-phosphate; enzyme: Glycerol-3-phosphate dehydrogenase [NAD(+)], cytoplasmic (GPD1)
2. Isotridecanoyl-CoA + Glycerol 3-phosphate => Coenzyme A + LPA(i-13:0/0:0); enzyme: Glycerol-3-phosphate acyltransferase 1, mitochondrial (GPAM)
3. LPA(i-13:0/0:0) + Anteisopentadecanoyl-CoA => Coenzyme A + PA(i-13:0/a-15:0); enzyme: 1-acyl-sn-glycerol-3-phosphate acyltransferase epsilon (AGPAT5)
4. Cytidine triphosphate + PA(i-13:0/a-15:0) => CDP-DG(i-13:0/a-15:0) + Pyrophosphate; enzyme: Phosphatidate cytidylyltransferase 2 (CDS2); EC 2.7.7.41
5. CDP-DG(i-13:0/a-15:0) + Glycerol 3-phosphate => PGP(i-13:0/a-15:0) + Cytidine monophosphate; enzyme: CDP-diacylglycerol--glycerol-3-phosphate 3-phosphatidyltransferase, mitochondrial (PGS1); EC 2.7.8.5
6. PGP(i-13:0/a-15:0) + Water => PG(i-13:0/a-15:0) + Phosphate; enzyme: Phosphatidylglycerophosphatase and protein-tyrosine phosphatase 1 (PTPMT1)
7. CDP-DG(i-24:0/a-15:0) + PG(i-13:0/a-15:0) => Cytidine monophosphate + CL(i-13:0/a-15:0/i-24:0/a-15:0); enzyme: Cardiolipin synthase (CRLS1)

## Linked pathways
Glycolysis via Dihydroxyacetone phosphate

## Proteins
Phosphatidate cytidylyltransferase 2 (CDS2, O95674); Cardiolipin synthase (CRLS1, Q9UJA2); CDP-diacylglycerol--glycerol-3-phosphate 3-phosphatidyltransferase, mitochondrial (PGS1, Q32NB8); Glycerol-3-phosphate acyltransferase 1, mitochondrial (GPAM, Q9HCL2); Glycerol-3-phosphate dehydrogenase [NAD(+)], cytoplasmic (GPD1, P21695); Phosphatidylglycerophosphatase and protein-tyrosine phosphatase 1 (PTPMT1, Q8WUK0); 1-acyl-sn-glycerol-3-phosphate acyltransferase epsilon (AGPAT5, Q9NUQ2)

## Metabolites
Anteisopentadecanoyl-CoA; CDP-DG(i-13:0/a-15:0); CDP-DG(i-24:0/a-15:0); CL(i-13:0/a-15:0/i-24:0/a-15:0); Coenzyme A; Cytidine monophosphate; Cytidine triphosphate; Dihydroxyacetone phosphate; Glycerol 3-phosphate; Hydrogen Ion; Isotridecanoyl-CoA; LPA(i-13:0/0:0); NAD; NADH; PA(i-13:0/a-15:0); PG(i-13:0/a-15:0); PGP(i-13:0/a-15:0); Phosphate; Pyrophosphate; Water

## References
PMID 16678169, PMID 21173190, PMID 22409430, PMID 18238778, PMID 16460752, PMID 24549054, PMID 7772607, PMID 14702039, PMID 17974005